# Biosynthesis of secondary metabolites - Micromonospora tulbaghiae (part 2 of 3)
KEGG pathway mtua01110
Organism: Micromonospora tulbaghiae (Prokaryotes > Bacteria > Actinomycetota > Micromonospora)
Derived from the reference map by orthology, which does not show that the pathway is active here.

## Trehalose biosynthesis, D-glucose-1P => trehalose (module M00565, partly present)
4. Starch <=> Maltodextrin. Starch + n H2O <=> (n+1) Maltodextrin (R11261, EC 3.2.1.68). Catalysed by isoamylase: glgX (CSH63_10825).
5. Maltodextrin <=> 1-alpha-D-[(1->4)-alpha-D-Glucosyl](n-1)-alpha-D-glucopyranoside (R01824, EC 5.4.99.15). Catalysed by (1->4)-alpha-D-glucan 1-alpha-D-glucosylmutase: treY (CSH63_10820).
6. 1-alpha-D-[(1->4)-alpha-D-Glucosyl](n-1)-alpha-D-glucopyranoside <=> alpha,alpha-Trehalose. 1-alpha-D-[(1->4)-alpha-D-Glucosyl](n-1)-alpha-D-glucopyranoside + H2O <=> alpha,alpha-Trehalose + Maltodextrin (R11256, EC 3.2.1.141). Catalysed by maltooligosyltrehalose trehalohydrolase: treZ (CSH63_10815).

## Glyoxylate cycle (module M00012, partly present)
1. Acetyl-CoA + Oxaloacetate <=> Citrate. Citrate + CoA <=> Acetyl-CoA + H2O + Oxaloacetate (R00351, EC 2.3.3.1). Catalysed by citrate synthase: CSH63_10835, CSH63_22650.
2. Citrate <=> cis-Aconitate. Citrate <=> cis-Aconitate + H2O (R01325, EC 4.2.1.3). Catalysed by aconitate hydratase A / 2-methylisocitrate dehydratase: acnA (CSH63_03280).
3. cis-Aconitate <=> Isocitrate. Isocitrate <=> cis-Aconitate + H2O (R01900, EC 4.2.1.3). Catalysed by aconitate hydratase A / 2-methylisocitrate dehydratase: acnA.
4. Isocitrate <=> Glyoxylate. Reaction R00479. No gene is listed for this step.
5. Acetyl-CoA + Glyoxylate => (S)-Malate. Reaction R00472 or R00473 then R10612. No gene is listed for this step.
6. (S)-Malate <=> Oxaloacetate. (S)-Malate + NAD+ <=> Oxaloacetate + NADH + H+ (R00342, EC 1.1.1.37). Catalysed by malate dehydrogenase: mdh (CSH63_30570).

## Phenylalanine biosynthesis, chorismate => phenylpyruvate => phenylalanine (module M00024, partly present)
1. Chorismate <=> Prephenate (R01715, EC 5.4.99.5). Catalysed by chorismate mutase: CSH63_30455.
2. Prephenate <=> Phenylpyruvate. Prephenate <=> Phenylpyruvate + H2O + CO2 (R01373, EC 4.2.1.51). Catalysed by prephenate dehydratase: CSH63_26520.
3. Phenylpyruvate <=> L-Phenylalanine. L-Phenylalanine + 2-Oxoglutarate <=> Phenylpyruvate + L-Glutamate (R00694, EC 2.6.1.9). Catalysed by histidinol-phosphate aminotransferase: CSH63_02410, hisC, CSH63_33280.

## Ergothioneine biosynthesis, bacteria, histidine => ergothioneine (module M01062, partly present)
1. L-Glutamate + L-Cysteine => gamma-L-Glutamyl-L-cysteine. ATP + L-Glutamate + L-Cysteine <=> ADP + Orthophosphate + gamma-L-Glutamyl-L-cysteine (R00894, EC 6.3.2.2). Catalysed by glutamate---cysteine ligase: egtA (CSH63_08005).
2. New starting compound: L-Histidine => Hercynine. L-Histidine + 3 S-Adenosyl-L-methionine + H+ <=> Hercynine + 3 S-Adenosyl-L-homocysteine (R01169, EC 2.1.1.44). Catalysed by L-histidine Nalpha-methyltransferase: egtD (CSH63_08020).
3. gamma-L-Glutamyl-L-cysteine + Hercynine => gamma-L-Glutamyl-S-(hercyn-2-yl)-L-cysteine S-oxide. Hercynine + gamma-L-Glutamyl-L-cysteine + Oxygen <=> gamma-L-Glutamyl-S-(hercyn-2-yl)-L-cysteine S-oxide + H2O (R11013, EC 1.14.99.50). Catalysed by gamma-glutamyl hercynylcysteine S-oxide synthase: CSH63_08010.
4. gamma-L-Glutamyl-S-(hercyn-2-yl)-L-cysteine S-oxide => S-(Hercyn-2-yl)-L-cysteine S-oxide. gamma-L-Glutamyl-S-(hercyn-2-yl)-L-cysteine S-oxide + H2O <=> S-(Hercyn-2-yl)-L-cysteine S-oxide + L-Glutamate (R11021, EC 3.5.1.118). Catalysed by gamma-glutamyl hercynylcysteine S-oxide hydrolase: egtC (CSH63_08015).
5. S-(Hercyn-2-yl)-L-cysteine S-oxide => Ergothioneine. Reaction R11023. No gene is listed for this step.

## Zeaxanthin biosynthesis, lycopene => beta-carotene => zeaxanthin (module M01045, partly present)
1. Lycopene <=> gamma-Carotene (R05341, EC 5.5.1.19). Catalysed by lycopene beta-cyclase: CSH63_08640.
2. gamma-Carotene <=> beta-Carotene (R03824, EC 5.5.1.19). Catalysed by lycopene beta-cyclase: CSH63_08640.
3. beta-Carotene <=> beta-Cryptoxanthin. Reaction R07558. No gene is listed for this step.
4. beta-Cryptoxanthin <=> Zeaxanthin. Reaction R07559. No gene is listed for this step.

## Further reactions
  OPC8-CoA <=> trans-2-Enoyl-OPC8-CoA. OPC8-CoA + FAD <=> trans-2-Enoyl-OPC8-CoA + FADH2 (R07888, EC 1.3.3.6). Catalysed by acyl-CoA oxidase: CSH63_06320.
  3-Oxo-OPC8-CoA <=> OPC6-CoA. OPC6-CoA + Acetyl-CoA <=> CoA + 3-Oxo-OPC8-CoA (R07891, EC 2.3.1.16). Catalysed by acetyl-CoA acyltransferase: CSH63_16170, CSH63_26800.
  OPC6-CoA <=> trans-2-Enoyl-OPC6-CoA. OPC6-CoA + FAD <=> trans-2-Enoyl-OPC6-CoA + FADH2 (R07892, EC 1.3.3.6). Catalysed by acyl-CoA oxidase: CSH63_06320.
  3-Oxo-OPC6-CoA <=> OPC4-CoA. OPC4-CoA + Acetyl-CoA <=> CoA + 3-Oxo-OPC6-CoA (R07895, EC 2.3.1.16). Catalysed by acetyl-CoA acyltransferase: CSH63_16170, CSH63_26800.
  OPC4-CoA <=> trans-2-Enoyl-OPC4-CoA. OPC4-CoA + FAD <=> trans-2-Enoyl-OPC4-CoA + FADH2 (R07896, EC 1.3.3.6). Catalysed by acyl-CoA oxidase: CSH63_06320.
  3-Oxo-OPC4-CoA <=> (+)-7-Isojasmonic acid CoA. (+)-7-Isojasmonic acid CoA + Acetyl-CoA <=> CoA + 3-Oxo-OPC4-CoA (R07899, EC 2.3.1.16). Catalysed by acetyl-CoA acyltransferase: CSH63_16170, CSH63_26800.
  Acetyl-CoA <=> Acetoacetyl-CoA. 2 Acetyl-CoA <=> CoA + Acetoacetyl-CoA (R00238, EC 2.3.1.16, 2.3.1.9). Catalysed by acetyl-CoA C-acetyltransferase: CSH63_14075, CSH63_19925, CSH63_24680, CSH63_32395; acetyl-CoA acyltransferase: CSH63_16170, CSH63_26800.
  trans-Anhydromevalonate 5-phosphate <=> Isopentenyl phosphate. trans-Anhydromevalonate 5-phosphate <=> Isopentenyl phosphate + CO2 (R12895, EC 4.1.1.126). Catalysed by flavin prenyltransferase: CSH63_23520.
  Chorismate <=> 2-Amino-2-deoxyisochorismate. 2-Amino-2-deoxyisochorismate + L-Glutamate <=> Chorismate + L-Glutamine (R08956, EC 2.6.1.86). Catalysed by 2-amino-4-deoxychorismate synthase: CSH63_03790.
  (5S,6S)-6-Amino-5-hydroxycyclohexa-1,3-diene-1-carboxylate <=> (1R,6S)-6-Amino-5-oxocyclohex-2-ene-1-carboxylate (R09707, EC 5.3.3.17). Catalysed by trans-2,3-dihydro-3-hydroxyanthranilate isomerase: CSH63_21140.
  5-Methylphenazine-1-carboxylate <=> Pyocyanine. 5-Methylphenazine-1-carboxylate + NADH + Oxygen <=> Pyocyanine + NAD+ + CO2 + H2O (R11346, EC 1.14.13.218). Catalysed by 5-methylphenazine-1-carboxylate 1-monooxygenase: CSH63_12410.
  1,4-Dihydroxy-2-naphthoyl-CoA <=> 1,4-Dihydroxy-2-naphthoate. 1,4-Dihydroxy-2-naphthoyl-CoA + H2O <=> 1,4-Dihydroxy-2-naphthoate + CoA (R07262, EC 3.1.2.28). Catalysed by 1,4-dihydroxy-2-naphthoyl-CoA hydrolase: CSH63_12760.
  2-Phosphoglycolate <=> Glycolate. 2-Phosphoglycolate + H2O <=> Glycolate + Orthophosphate (R01334, EC 3.1.3.18). Catalysed by phosphoglycolate phosphatase: CSH63_22740.
  Glycolate + Oxygen <=> Glyoxylate + Hydrogen peroxide (R00475, EC 1.1.3.15). Catalysed by glycolate dehydrogenase FAD-linked subunit: CSH63_28615; glycolate dehydrogenase FAD-binding subunit: CSH63_23625.
  Hydrogen peroxide <=> Oxygen. 2 Hydrogen peroxide <=> Oxygen + 2 H2O (R00009, EC 1.11.1.6). Catalysed by catalase: CSH63_14625.
  Glyoxylate + L-Glutamate <=> 2-Oxoglutarate + Glycine. Glycine + 2-Oxoglutarate <=> Glyoxylate + L-Glutamate (R00372, EC 2.6.1.-). Catalysed by 2-aminoadipate transaminase: CSH63_26190, CSH63_26770.
  Glycine <=> L-Serine. 5,10-Methylenetetrahydrofolate + Glycine + H2O <=> Tetrahydrofolate + L-Serine (R00945, EC 2.1.2.1). Catalysed by glycine hydroxymethyltransferase: CSH63_05540, CSH63_07720.
  Glycine <=> Ammonia. Glycine + Tetrahydrofolate + NAD+ <=> 5,10-Methylenetetrahydrofolate + Ammonia + CO2 + NADH + H+ (R01221, EC 1.4.1.27). Catalysed by glycine cleavage system P protein (glycine dehydrogenase): gcvP (CSH63_09040); dihydrolipoyl dehydrogenase: lpdA (CSH63_01685); glycine cleavage system T protein (aminomethyltransferase): gcvT (CSH63_01700), gcvT (CSH63_05530); glycine cleavage system H protein: gcvH (CSH63_05535), gcvH (CSH63_08990).
  Demethylmenaquinol <=> Menaquinol. Demethylmenaquinol + S-Adenosyl-L-methionine <=> Menaquinol + S-Adenosyl-L-homocysteine (R09736, EC 2.1.1.163). Catalysed by demethylmenaquinone methyltransferase / 2-methoxy-6-polyprenyl-1,4-benzoquinol methylase: CSH63_23305.
  Pretetramid <=> 6-Methylpretetramide. S-Adenosyl-L-methionine + Pretetramid <=> S-Adenosyl-L-homocysteine + 6-Methylpretetramide (R09189, EC 2.1.1.-). Catalysed by C-methyltransferase: CSH63_05015.
  D-Fructose 6-phosphate <=> D-Mannose 6-phosphate. D-Mannose 6-phosphate <=> D-Fructose 6-phosphate (R00772, EC 5.3.1.8). Catalysed by mannose-6-phosphate isomerase: manA (CSH63_19515); glucose/mannose-6-phosphate isomerase: CSH63_19525.
  D-Mannose 6-phosphate <=> D-Mannose 1-phosphate (R01818, EC 5.4.2.8). Catalysed by phosphomannomutase: CSH63_20455.
  D-Mannose 1-phosphate <=> GDP-mannose. GTP + D-Mannose 1-phosphate <=> Diphosphate + GDP-mannose (R00885, EC 2.7.7.13). Catalysed by mannose-1-phosphate guanylyltransferase: CSH63_19755.
  Isopenicillin N <=> Penicillin N (R04147, EC 5.1.1.17). Catalysed by isopenicillin-N epimerase: CSH63_17225.
  Anthraniloyl-CoA <=> 2-Methylquinolin-4-ol. Anthraniloyl-CoA + 2 Malonyl-CoA <=> 2-Methylquinolin-4-ol + 3 CO2 + 3 CoA (R12049, EC 2.3.1.-). Catalysed by acyl carrier protein: CSH63_00955, CSH63_06580, CSH63_06595, CSH63_07605, CSH63_11980.
  Indoleglycerol phosphate <=> Indole. Indoleglycerol phosphate <=> Indole + D-Glyceraldehyde 3-phosphate (R02340, EC 4.2.1.20). Catalysed by tryptophan synthase alpha chain: CSH63_02565; tryptophan synthase beta chain: trpB; tryptophan synthase beta chain: CSH63_12165.
  L-Methionine <=> S-Adenosyl-L-methionine. Orthophosphate + Diphosphate + S-Adenosyl-L-methionine <=> ATP + L-Methionine + H2O (R00177, EC 2.5.1.6). Catalysed by S-adenosylmethionine synthetase: CSH63_13035.
  L-4-Hydroxyphenylglycine + L-Arginine + L-Serine <=> Nocardicin G. 5 ATP + 3 L-4-Hydroxyphenylglycine + L-Arginine + L-Serine + H2O <=> 5 AMP + 5 Diphosphate + Nocardicin G + L-4-Hydroxyphenylglycyl-L-arginine (R10880). Catalysed by MbtH protein: CSH63_11120.
  dTDP-3,4-dioxo-2,6-dideoxy-D-glucose <=> dTDP-4-oxo-2,6-dideoxy-D-allose. dTDP-3,4-dioxo-2,6-dideoxy-D-glucose + NADPH + H+ <=> dTDP-4-oxo-2,6-dideoxy-D-allose + NADP+ (R11051, EC 1.1.1.-). Catalysed by NDP-hexose C3-ketoreductase / dTDP-4-oxo-2-deoxy-alpha-D-pentos-2-ene 2,3-reductase: CSH63_22665.
  3-Hydroxy-6,7,8-trimethoxy-2-naphthoate <=> 3-Hydroxy-7,8-dimethoxy-6-isopropoxy-2-naphthoate (R11389). Catalysed by radical SAM C-methyltransferase: CSH63_06280.
  L-Lysine <=> N6-Hydroxy-L-lysine. L-Lysine + Oxygen + NADPH + H+ <=> N6-Hydroxy-L-lysine + NADP+ + H2O (R00448, EC 1.14.13.59). Catalysed by lysine N6-hydroxylase: CSH63_06350.
  delta-Carotene <=> alpha-Carotene (R06962, EC 5.5.1.19). Catalysed by lycopene beta-cyclase: CSH63_08640.
  Fe-coproporphyrin III <=> Heme. Fe-coproporphyrin III + 2 Hydrogen peroxide <=> Heme + 2 CO2 + 4 H2O (R11522, EC 1.3.98.5). Catalysed by hydrogen peroxide-dependent heme synthase: CSH63_16135.
  L-Arogenate <=> L-Phenylalanine. L-Arogenate <=> L-Phenylalanine + H2O + CO2 (R00691, EC 4.2.1.51). Catalysed by prephenate dehydratase: CSH63_26520.
  Cadaverine => N-Hydroxycadaverine. Cadaverine + FADH2 + Oxygen <=> N-Hydroxycadaverine + FAD + H2O (R13598, EC 1.14.13.-). Catalysed by putrescine/cadaverine/1,3-diaminopropane N-hydroxylase: CSH63_12080.
  Acyl-carrier protein + Malonyl-CoA <=> Malonyl-[acyl-carrier protein]. Malonyl-CoA + Acyl-carrier protein <=> CoA + Malonyl-[acyl-carrier protein] (R01626, EC 2.3.1.39). Catalysed by [acyl-carrier-protein] S-malonyltransferase: CSH63_00965.
  Ultra-long-chain mono-unsaturated trans-2-enoyl-[acyl-carrier protein] <=> Ultra-long-chain mono-unsaturated acyl-[acyl-carrier protein]. Ultra-long-chain mono-unsaturated acyl-[acyl-carrier protein] + NAD+ <=> Ultra-long-chain mono-unsaturated trans-2-enoyl-[acyl-carrier protein] + NADH + H+ (R13269, EC 1.3.1.118). Catalysed by meromycolic acid enoyl-[acyl-carrier protein] reductase: CSH63_03435.
  Ultra-long-chain di-unsaturated trans-2-enoyl-[acyl-carrier protein] <=> Ultra-long-chain di-unsaturated acyl-[acyl-carrier protein]. Ultra-long-chain di-unsaturated acyl-[acyl-carrier protein] + NAD+ <=> Ultra-long-chain di-unsaturated trans-2-enoyl-[acyl-carrier protein] + NADH + H+ (R13273, EC 1.3.1.118). Catalysed by meromycolic acid enoyl-[acyl-carrier protein] reductase: CSH63_03435.
  Acetyl-CoA <=> Malonyl-CoA. ATP + Acetyl-CoA + HCO3- <=> ADP + Orthophosphate + Malonyl-CoA (R00742, EC 6.4.1.2). Catalysed by acetyl-CoA carboxylase, biotin carboxylase subunit: CSH63_07570, CSH63_25675; acetyl-CoA carboxylase biotin carboxyl carrier protein: accB (CSH63_07565), CSH63_31145; acetyl-CoA/propionyl-CoA/long-chain acyl-CoA carboxylase, biotin carboxylase, biotin carboxyl carrier protein: CSH63_20345.
  Acetaldehyde <=> Acetate. Acetaldehyde + NAD+ + H2O <=> Acetate + NADH + H+ (R00710, EC 1.2.1.3). Catalysed by aldehyde dehydrogenase (NAD+): CSH63_05885, CSH63_13345, CSH63_20475.
  Acetate <=> Acetyl-CoA. ATP + Acetate + CoA <=> AMP + Diphosphate + Acetyl-CoA (R00235, EC 6.2.1.1). Catalysed by acetyl-CoA synthetase: acs (CSH63_23125).
  Propanoyl-CoA + Acetyl-CoA <=> 2-Methylacetoacetyl-CoA. Propanoyl-CoA + Acetyl-CoA <=> CoA + 2-Methylacetoacetyl-CoA (R00927, EC 2.3.1.16). Catalysed by acetyl-CoA acyltransferase: CSH63_16170, CSH63_26800.
  cis-beta-D-Glucosyl-2-hydroxycinnamate <=> cis-2-Hydroxycinnamate. cis-beta-D-Glucosyl-2-hydroxycinnamate + H2O <=> cis-2-Hydroxycinnamate + D-Glucose (R04998, EC 3.2.1.21). Catalysed by beta-glucosidase: CSH63_09395; beta-glucosidase: CSH63_01000, CSH63_03810, CSH63_09625, CSH63_15925, CSH63_28890.
  Acetaldehyde <=> Acetate. Acetaldehyde + NADP+ + H2O <=> Acetate + NADPH + H+ (R00711, EC 1.2.1.-). Catalysed by aldehyde dehydrogenase: CSH63_19620.
  Malonyl-CoA <=> Dodecanoyl-[acyl-carrier protein]. Malonyl-CoA + Acetyl-CoA <=> Dodecanoyl-[acyl-carrier protein] (R11671). Catalysed by 3-oxoacyl-[acyl-carrier protein] reductase: CSH63_00255, CSH63_00810, CSH63_03145, CSH63_11475, CSH63_11665, CSH63_21090, CSH63_24995, CSH63_31480; [acyl-carrier-protein] S-malonyltransferase: CSH63_00965.
  Phosphoenolpyruvate + Glycerone <=> Pyruvate + Glycerone phosphate (R01012, EC 2.7.1.121). Catalysed by phosphoenolpyruvate---glycerone phosphotransferase subunit DhaK: CSH63_21765.
  Glycerone phosphate <=> sn-Glycerol 1-phosphate. sn-Glycerol 1-phosphate + NAD+ <=> Glycerone phosphate + NADH + H+ (R05679, EC 1.1.1.261). Catalysed by glycerol-1-phosphate dehydrogenase [NAD(P)+]: CSH63_26675.
  Glycerone phosphate <=> sn-Glycerol 1-phosphate. sn-Glycerol 1-phosphate + NADP+ <=> Glycerone phosphate + NADPH + H+ (R05680, EC 1.1.1.261). Catalysed by glycerol-1-phosphate dehydrogenase [NAD(P)+]: CSH63_26675.
  Pyruvate <=> Phosphoenolpyruvate. ATP + Pyruvate <=> ADP + Phosphoenolpyruvate (R00200, EC 2.7.1.40). Catalysed by pyruvate kinase: pyk (CSH63_02665).
  Pyruvate <=> Acetyl-CoA. Pyruvate + CoA + NAD+ <=> Acetyl-CoA + CO2 + NADH + H+ (R00209, EC 1.2.1.104). Catalysed by pyruvate dehydrogenase E1 component: aceE (CSH63_01010), CSH63_18155; dihydrolipoyl dehydrogenase: lpdA; pyruvate dehydrogenase E2 component (dihydrolipoyllysine-residue acetyltransferase): sucB (CSH63_01680).
  Pyruvate <=> Acetyl-CoA. 2 Reduced ferredoxin + Acetyl-CoA + CO2 + 2 H+ <=> 2 Oxidized ferredoxin + Pyruvate + CoA (R01196, EC 1.2.7.11). Catalysed by 2-oxoglutarate/2-oxoacid ferredoxin oxidoreductase subunit alpha: CSH63_21230; 2-oxoglutarate/2-oxoacid ferredoxin oxidoreductase subunit beta: CSH63_21235.
  Oxaloacetate <=> Phosphoenolpyruvate. GTP + Oxaloacetate <=> GDP + Phosphoenolpyruvate + CO2 (R00431, EC 4.1.1.32). Catalysed by phosphoenolpyruvate carboxykinase (GTP): CSH63_20225.
  Oxaloacetate <=> Phosphoenolpyruvate. ITP + Oxaloacetate <=> IDP + Phosphoenolpyruvate + CO2 (R00726, EC 4.1.1.32). Catalysed by phosphoenolpyruvate carboxykinase (GTP): CSH63_20225.
  4-Coumarate <=> 4-Hydroxystyrene. 4-Coumarate <=> 4-Hydroxystyrene + CO2 (R02952, EC 4.1.1.102). Catalysed by flavin prenyltransferase: CSH63_23520.
  Sinapyl alcohol <=> Syringyl lignin (R03919, EC 1.11.1.21). Catalysed by catalase-peroxidase: katG (CSH63_06640).
  3-(4-Hydroxyphenyl)pyruvate <=> (S)-4-Hydroxymandelate. 3-(4-Hydroxyphenyl)pyruvate + Oxygen <=> (S)-4-Hydroxymandelate + CO2 (R06632, EC 1.13.11.46). Catalysed by 4-hydroxymandelate synthase: hppD (CSH63_07635).
  (S)-4-Hydroxymandelate <=> 4-Hydroxyphenylglyoxylate. (S)-4-Hydroxymandelate + Oxygen <=> 4-Hydroxyphenylglyoxylate + Hydrogen peroxide (R06633, EC 1.1.3.46). Catalysed by 4-hydroxymandelate oxidase: CSH63_07705, CSH63_12375.
  4-Hydroxyphenylglyoxylate <=> L-4-Hydroxyphenylglycine. 4-Hydroxyphenylglyoxylate + L-Tyrosine <=> L-4-Hydroxyphenylglycine + 3-(4-Hydroxyphenyl)pyruvate (R06626, EC 2.6.1.103). Catalysed by (S)-3,5-dihydroxyphenylglycine transaminase: CSH63_07710.
  L-Tyrosine <=> 3-(4-Hydroxyphenyl)pyruvate. L-Tyrosine + 2-Oxoglutarate <=> 3-(4-Hydroxyphenyl)pyruvate + L-Glutamate (R00734, EC 2.6.1.9). Catalysed by histidinol-phosphate aminotransferase: CSH63_02410, hisC, CSH63_33280.
  Coniferyl alcohol <=> Guaiacyl lignin (R02596, EC 1.11.1.21). Catalysed by catalase-peroxidase: katG.
  4-Coumaryl alcohol <=> p-Hydroxyphenyl lignin (R04007, EC 1.11.1.21). Catalysed by catalase-peroxidase: katG.
  all-trans-Neurosporene <=> beta-Zeacarotene (R04801, EC 5.5.1.19). Catalysed by lycopene beta-cyclase: CSH63_08640.
  Isopentenyl diphosphate + Geranyl diphosphate <=> 2-cis,6-trans-Farnesyl diphosphate. Geranyl diphosphate + Isopentenyl diphosphate <=> 2-cis,6-trans-Farnesyl diphosphate + Diphosphate (R08528, EC 2.5.1.68). Catalysed by short-chain Z-isoprenyl diphosphate synthase: CSH63_20210.
  2-cis,6-trans-Farnesyl diphosphate <=> trans,polycis-Polyprenyl diphosphate. 2-cis,6-trans-Farnesyl diphosphate + n Isopentenyl diphosphate <=> n Diphosphate + trans,polycis-Polyprenyl diphosphate (R09731, EC 2.5.1.88). Catalysed by trans,polycis-polyprenyl diphosphate synthase: CSH63_00310.
  Dimethylallyl diphosphate <=> tRNA containing 6-isopentenyladenosine. Dimethylallyl diphosphate + tRNA adenine <=> Diphosphate + tRNA containing 6-isopentenyladenosine (R01122, EC 2.5.1.75). Catalysed by tRNA dimethylallyltransferase: CSH63_16500.
  Dimethylallyl diphosphate <=> 1-Hydroxy-2-methyl-2-butenyl 4-diphosphate. Dimethylallyl diphosphate + 2 Oxidized ferredoxin + H2O <=> 1-Hydroxy-2-methyl-2-butenyl 4-diphosphate + 2 Reduced ferredoxin + 2 H+ (R08210, EC 1.17.7.4). Catalysed by 4-hydroxy-3-methylbut-2-en-1-yl diphosphate reductase: CSH63_20120.
  Chorismate <=> 3-[(1-Carboxyvinyl)oxy]benzoate. Chorismate <=> 3-[(1-Carboxyvinyl)oxy]benzoate + H2O (R10666, EC 4.2.1.151). Catalysed by chorismate dehydratase: CSH63_23365.
  3-[(1-Carboxyvinyl)oxy]benzoate <=> 6-Amino-6-deoxyfutalosine. S-Adenosyl-L-methionine + 3-[(1-Carboxyvinyl)oxy]benzoate + H2O <=> 6-Amino-6-deoxyfutalosine + L-Methionine + HCO3- (R10667, EC 2.5.1.120). Catalysed by aminodeoxyfutalosine synthase: CSH63_23465.
  Dehypoxanthine futalosine <=> Cyclic dehypoxanthine futalosine. Dehypoxanthine futalosine + S-Adenosyl-L-methionine <=> Cyclic dehypoxanthine futalosine + 5'-Deoxyadenosine + L-Methionine (R08588, EC 1.21.98.1). Catalysed by cyclic dehypoxanthinyl futalosine synthase: mqnC (CSH63_23310).
  Cyclic dehypoxanthine futalosine <=> 1,4-Dihydroxy-6-naphthoate. Cyclic dehypoxanthine futalosine <=> 1,4-Dihydroxy-6-naphthoate + Glycerone (R08589, EC 4.1.99.29). Catalysed by 5,8-dihydroxy-2-naphthoate synthase: CSH63_22730.
  Menaquinone <=> Menaquinol. Menaquinone + H+ + NADH <=> Menaquinol + NAD+ (R02964, EC 1.6.5.2). Catalysed by NAD(P)H dehydrogenase (quinone): CSH63_03785, CSH63_15415.
  6-Amino-6-deoxyfutalosine <=> Futalosine. 6-Amino-6-deoxyfutalosine + H2O <=> Futalosine + Ammonia (R10695, EC 3.5.4.40). Catalysed by aminodeoxyfutalosine deaminase: CSH63_13540.
  Futalosine <=> Dehypoxanthine futalosine. Futalosine + H2O <=> Dehypoxanthine futalosine + Hypoxanthine (R08587, EC 3.2.2.26). Catalysed by futalosine hydrolase: CSH63_22710.
  Phenazine-1-carboxylate <=> 1-Hydroxyphenazine. Phenazine-1-carboxylate + NADH + Oxygen + H+ <=> 1-Hydroxyphenazine + NAD+ + CO2 + H2O (R11578, EC 1.14.13.218). Catalysed by 5-methylphenazine-1-carboxylate 1-monooxygenase: CSH63_12410.
  2,3-Dihydroxybenzoate <=> Enterochelin. 6 ATP + 3 2,3-Dihydroxybenzoate + 3 L-Serine <=> Enterochelin + 6 AMP + 6 Diphosphate (R07644, EC 6.3.2.14). Catalysed by enterobactin synthetase component D / holo-[acyl-carrier protein] synthase: CSH63_14620, CSH63_31960.
  Phylloquinol <=> Phylloquinone. Phylloquinone + NADH + H+ <=> Phylloquinol + NAD+ (R03816, EC 1.6.5.2). Catalysed by NAD(P)H dehydrogenase (quinone): CSH63_03785, CSH63_15415.
  L-Valine <=> 3-Methyl-2-oxobutanoic acid. L-Valine + H2O + NAD+ <=> 3-Methyl-2-oxobutanoic acid + Ammonia + NADH + H+ (R01434, EC 1.4.1.23). Catalysed by valine dehydrogenase (NAD+): CSH63_24590.
  L-Histidine <=> Histamine. L-Histidine <=> Histamine + CO2 (R01167, EC 4.1.1.22). Catalysed by histidine decarboxylase: CSH63_04380.
  2-Oxoglutarate <=> Succinyl-CoA. 2 Reduced ferredoxin + Succinyl-CoA + CO2 + 2 H+ <=> 2 Oxidized ferredoxin + 2-Oxoglutarate + CoA (R01197, EC 1.2.7.11, 1.2.7.3). Catalysed by 2-oxoglutarate/2-oxoacid ferredoxin oxidoreductase subunit alpha: CSH63_21230; 2-oxoglutarate/2-oxoacid ferredoxin oxidoreductase subunit beta: CSH63_21235.
  2-Oxoglutarate <=> Succinyl-CoA. 2-Oxoglutarate + CoA + NAD+ <=> Succinyl-CoA + CO2 + NADH + H+ (R08549, EC 1.2.1.105). Catalysed by dihydrolipoyl dehydrogenase: lpdA; multifunctional 2-oxoglutarate metabolism enzyme: kgd (CSH63_31280).
  L-Glutamate <=> 2-Oxoglutarate. 2 L-Glutamate + NADP+ <=> L-Glutamine + 2-Oxoglutarate + NADPH + H+ (R00114, EC 1.4.1.13). Catalysed by glutamate synthase (NADPH) large chain: CSH63_02590; glutamate synthase (NADPH) small chain: gltD (CSH63_02595).
  L-Glutamate <=> L-Glutamyl 5-phosphate. ATP + L-Glutamate <=> ADP + L-Glutamyl 5-phosphate (R00239, EC 2.7.2.11). Catalysed by glutamate 5-kinase: CSH63_29565.
  L-Glutamate <=> N-Acetyl-L-glutamate. Acetyl-CoA + L-Glutamate <=> CoA + N-Acetyl-L-glutamate (R00259, EC 2.3.1.1). Catalysed by amino-acid N-acetyltransferase: CSH63_20030; glutamate N-acetyltransferase / amino-acid N-acetyltransferase: CSH63_12895; N-acetylglutamate synthase: CSH63_30805.
  N-Acetyl-L-glutamate <=> N-Acetyl-L-glutamate 5-phosphate. ATP + N-Acetyl-L-glutamate <=> ADP + N-Acetyl-L-glutamate 5-phosphate (R02649, EC 2.7.2.8). Catalysed by acetylglutamate kinase: argB (CSH63_12890).
  Links L-2,4-Diaminobutanoate and 1,3-Diaminopropane. L-2,4-Diaminobutanoate <=> 1,3-Diaminopropane + CO2 (R07650, EC 4.1.1.86). Catalysed by L-2,4-diaminobutyrate decarboxylase: CSH63_12075.
  Uroporphyrinogen I <=> Coproporphyrinogen I. Uroporphyrinogen I <=> Coproporphyrinogen I + 4 CO2 (R04972, EC 4.1.1.37). Catalysed by uroporphyrinogen decarboxylase: CSH63_16145.
  Coproporphyrinogen III <=> Coproporphyrin III. Coproporphyrinogen III + 3 Oxygen <=> Coproporphyrin III + 3 Hydrogen peroxide (R04178, EC 1.3.3.15). Catalysed by protoporphyrinogen/coproporphyrinogen III oxidase: hemG.
  Protoporphyrin <=> Magnesium protoporphyrin. ATP + Protoporphyrin + Magnesium cation + H2O <=> ADP + Orthophosphate + Magnesium protoporphyrin + 2 H+ (R03877, EC 6.6.1.1). Catalysed by magnesium chelatase subunit D: CSH63_04855; magnesium chelatase subunit I: CSH63_19300.
  Heme <=> Heme O. Heme + H2O + trans,trans-Farnesyl diphosphate <=> Heme O + Diphosphate (R07411, EC 2.5.1.141). Catalysed by heme o synthase: CSH63_03025.
  Heme O <=> Heme A. Heme O + H2O + 2 Acceptor <=> Heme A + 2 Reduced acceptor (R07412, EC 1.17.99.9). Catalysed by heme a synthase: CSH63_03045.
  3-Phospho-D-glycerate <=> 3-Phospho-D-glyceroyl phosphate. ATP + 3-Phospho-D-glycerate <=> ADP + 3-Phospho-D-glyceroyl phosphate (R01512, EC 2.7.2.3). Catalysed by phosphoglycerate kinase: pgk (CSH63_02975).
  3-Phospho-D-glycerate <=> 3-Phosphonooxypyruvate. 3-Phospho-D-glycerate + NAD+ <=> 3-Phosphonooxypyruvate + NADH + H+ (R01513, EC 1.1.1.95). Catalysed by D-3-phosphoglycerate dehydrogenase / 2-oxoglutarate reductase: CSH63_18040.
  L-Serine <=> Pyruvate. L-Serine <=> Pyruvate + Ammonia (R00220, EC 4.3.1.17, 4.3.1.19). Catalysed by L-serine dehydratase: CSH63_05550, CSH63_22605; threonine dehydratase: CSH63_01455, CSH63_19600, CSH63_19840.
  L-Serine <=> O-Phospho-L-serine. O-Phospho-L-serine + H2O <=> L-Serine + Orthophosphate (R00582, EC 3.1.3.3). Catalysed by phosphoserine phosphatase: CSH63_04105.
  O-Phospho-L-serine <=> 3-Phosphonooxypyruvate. O-Phospho-L-serine + 2-Oxoglutarate <=> 3-Phosphonooxypyruvate + L-Glutamate (R04173, EC 2.6.1.52). Catalysed by phosphoserine aminotransferase: CSH63_22655.
  L-Serine <=> L-Cysteine. L-Serine + Hydrogen sulfide <=> L-Cysteine + H2O (R00891, EC 4.2.1.22). Catalysed by cystathionine beta-synthase: CSH63_19905.
  L-Serine <=> L-Cystathionine. L-Serine + L-Homocysteine <=> L-Cystathionine + H2O (R01290, EC 4.2.1.22). Catalysed by cystathionine beta-synthase: CSH63_19905.
  L-Cystathionine <=> L-Cysteine. L-Cystathionine + H2O <=> L-Cysteine + Ammonia + 2-Oxobutanoate (R01001, EC 4.4.1.1). Catalysed by cystathionine gamma-lyase: CSH63_17530.
  L-Cystathionine <=> L-Homocysteine. L-Cystathionine + H2O <=> L-Homocysteine + Ammonia + Pyruvate (R01286, EC 4.4.1.13). Catalysed by cysteine-S-conjugate beta-lyase: CSH63_09695.
  L-Homocysteine <=> L-Methionine. 5-Methyltetrahydrofolate + L-Homocysteine <=> Tetrahydrofolate + L-Methionine (R00946, EC 2.1.1.13). Catalysed by 5-methyltetrahydrofolate--homocysteine methyltransferase: metH (CSH63_10475).
  2-(2'-Methylthio)ethylmalic acid <=> 3-(2'-Methylthio)ethylmalic acid (R08620, EC 4.2.1.170). Catalysed by 3-isopropylmalate/(R)-2-methylmalate dehydratase large subunit: leuC.
  2-Oxo-5-methylthiopentanoic acid <=> Homomethionine. 2-Oxo-5-methylthiopentanoic acid + L-Amino acid <=> Homomethionine + 2-Oxo acid (R08622, EC 2.6.1.-). Catalysed by branched-chain amino acid aminotransferase: CSH63_17690.
  D-Glycerate <=> 2-Phospho-D-glycerate. D-Glycerate + ATP <=> 2-Phospho-D-glycerate + ADP (R08572, EC 2.7.1.165). Catalysed by glycerate 2-kinase: CSH63_01800.
  2-Phospho-D-glycerate <=> Phosphoenolpyruvate. 2-Phospho-D-glycerate <=> Phosphoenolpyruvate + H2O (R00658, EC 4.2.1.11). Catalysed by enolase 1/2/3: CSH63_20045.
  2-Phospho-D-glycerate <=> 3-Phospho-D-glycerate (R01518, EC 5.4.2.11). Catalysed by 2,3-bisphosphoglycerate-dependent phosphoglycerate mutase: CSH63_10470, CSH63_28955; 2,3-bisphosphoglycerate-dependent phosphoglycerate mutase: CSH63_25820.
  Ammonia <=> L-Glutamine. L-Glutamine + H2O <=> L-Glutamate + Ammonia (R00256, EC 3.5.1.2, 6.3.5.5). Catalysed by carbamoyl-phosphate synthase large subunit: carB; carbamoyl-phosphate synthase small subunit: CSH63_13080; phosphoribosylformylglycinamidine synthase subunit PurQ / glutaminase: CSH63_24640.
  Acarbose <=> Acarbose 7IV-phosphate. ATP + Acarbose <=> ADP + Acarbose 7IV-phosphate (R11184, EC 2.7.1.187). Catalysed by acarbose 7IV-phosphotransferase: CSH63_01235.
  L-Proline <=> (S)-1-Pyrroline-5-carboxylate. L-Proline + NAD+ <=> (S)-1-Pyrroline-5-carboxylate + NADH + H+ (R01248, EC 1.5.1.2). Catalysed by pyrroline-5-carboxylate reductase: proC (CSH63_02030).
  L-Proline <=> (S)-1-Pyrroline-5-carboxylate. L-Proline + NADP+ <=> (S)-1-Pyrroline-5-carboxylate + NADPH + H+ (R01251, EC 1.5.1.2). Catalysed by pyrroline-5-carboxylate reductase: proC.
  L-Proline <=> (S)-1-Pyrroline-5-carboxylate. L-Proline + Quinone <=> (S)-1-Pyrroline-5-carboxylate + Hydroquinone (R01253, EC 1.5.5.2). Catalysed by proline dehydrogenase: CSH63_05225, CSH63_05545, CSH63_29010.
  ATP + Glycerol <=> ADP + sn-Glycerol 3-phosphate (R00847, EC 2.7.1.30). Catalysed by glycerol kinase: glpK (CSH63_31055).
  Links sn-Glycerol 3-phosphate and Glycerol. sn-Glycerol 3-phosphate + H2O <=> Glycerol + Orthophosphate (R00841, EC 3.1.3.21). Catalysed by glycerol-1-phosphatase: CSH63_12725.
  Links D-Glyceraldehyde and D-Glycerate. D-Glyceraldehyde + NAD+ + H2O <=> D-Glycerate + NADH + H+ (R01752, EC 1.2.1.3). Catalysed by aldehyde dehydrogenase (NAD+): CSH63_05885, CSH63_13345, CSH63_20475.
  CDP-diacylglycerol <=> Phosphatidylserine. CDP-diacylglycerol + L-Serine <=> CMP + Phosphatidylserine (R01800, EC 2.7.8.8). Catalysed by CDP-diacylglycerol---serine O-phosphatidyltransferase: CSH63_30400.
  Phosphatidylserine <=> Phosphatidylethanolamine. Phosphatidylserine <=> Phosphatidylethanolamine + CO2 (R02055, EC 4.1.1.65). Catalysed by phosphatidylserine decarboxylase: CSH63_30405.
  Phosphatidate <=> CDP-diacylglycerol. CTP + Phosphatidate <=> Diphosphate + CDP-diacylglycerol (R01799, EC 2.7.7.41). Catalysed by phosphatidate cytidylyltransferase: CSH63_17170.
  Phosphatidate <=> 1-Acyl-sn-glycerol 3-phosphate. Phosphatidate + CoA <=> 1-Acyl-sn-glycerol 3-phosphate + Acyl-CoA (R02241, EC 2.3.1.51). Catalysed by 1-acyl-sn-glycerol-3-phosphate acyltransferase: CSH63_01995, CSH63_17540, CSH63_33705.
  1,2-Diacyl-sn-glycerol <=> Phosphatidate. ATP + 1,2-Diacyl-sn-glycerol <=> ADP + Phosphatidate (R02240, EC 2.7.1.107). Catalysed by diacylglycerol kinase (ATP): CSH63_08300, CSH63_08480, CSH63_10265.
  ADP <=> ATP. ATP + NDP <=> ADP + Nucleoside triphosphate (R00331, EC 2.7.4.6). Catalysed by nucleoside-diphosphate kinase: CSH63_04015, CSH63_33685.
  L-Ornithine <=> L-Glutamate 5-semialdehyde. L-Ornithine + 2-Oxoglutarate <=> L-Glutamate 5-semialdehyde + L-Glutamate (R00667, EC 2.6.1.13). Catalysed by ornithine--oxo-acid transaminase: rocD (CSH63_31395).
  L-Glutamate 5-semialdehyde <=> L-Glutamyl 5-phosphate. L-Glutamate 5-semialdehyde + Orthophosphate + NADP+ <=> L-Glutamyl 5-phosphate + NADPH + H+ (R03313, EC 1.2.1.41). Catalysed by glutamate-5-semialdehyde dehydrogenase: CSH63_29560.
